Transport, extracellular in Lactobacillus paracasei LC2W (part 2 of 2)
Subsystem of AGORA2 Lactobacillus paracasei LC2W, a genome-scale metabolic model of Lactobacillus paracasei LC2W, version 2.01. It holds 169 reactions and 185 genes.
Reactions are grouped by the subsystem they have in other AGORA2 strains.

reaction | equation | compartment | EC | gene rule | PMID
Glycine Reversible Transport via Proton Symport | Glycine [extracellular] + H+ [extracellular] <=> Glycine [cytoplasm] + H+ [cytoplasm] | several | - | 999378.3.1160_7.peg | -
H2O Transport via Diffusion | H2O [extracellular] <=> H2O [cytoplasm] | several | - | - | -
Heme transport via ABC system | ATP [cytoplasm] + H2O [cytoplasm] + Protoheme [extracellular] => ADP [cytoplasm] + H+ [cytoplasm] + Protoheme [cytoplasm] + phosphate [cytoplasm] | several | 3.6.3.41 | - | -
hexanesulfonate transport via ABC system | ATP [cytoplasm] + H2O [cytoplasm] + hexanesulfonate [extracellular] => ADP [cytoplasm] + H+ [cytoplasm] + hexanesulfonate [cytoplasm] + phosphate [cytoplasm] | several | - | unknown gene and LC2W_RS12525 and LC2W_RS12520 | -
Mercury (Hg+2) ABC transporter | ATP [cytoplasm] + H2O [cytoplasm] + Hg2+ [cytoplasm] => ADP [cytoplasm] + H+ [cytoplasm] + Hg2+ [extracellular] + phosphate [cytoplasm] | several | - | LC2W_RS14405 or LC2W_RS09305 or LC2W_RS00355 or LC2W_RS00580 | -
Transport of L-Histidine by Y+ Transporter | L-histidine [cytoplasm] <=> L-histidine [extracellular] | several | - | 999378.3.692_16.peg | -
Hydroxymethylpyrimidine transport via ABC | 4-Amino-5-hydroxymethyl-2-methylpyrimidine [extracellular] + ATP [cytoplasm] + H2O [cytoplasm] => 4-Amino-5-hydroxymethyl-2-methylpyrimidine [cytoplasm] + ADP [cytoplasm] + H+ [cytoplasm] + phosphate [cytoplasm] | several | - | 999378.3.309_26.peg or 999378.3.310_29.peg or 999378.3.311_28.peg | -
L-isoleucine transport via ABC system | ATP [cytoplasm] + H2O [cytoplasm] + L-isoleucine [extracellular] => ADP [cytoplasm] + H+ [cytoplasm] + L-isoleucine [cytoplasm] + phosphate [cytoplasm] | several | - | 999378.3.260_22.peg or 999378.3.261_23.peg or 999378.3.263_26.peg or 999378.3.264_25.peg or 999378.3.265_24.peg | -
L-isoleucine reversible transport via proton symport | H+ [extracellular] + L-isoleucine [extracellular] <=> H+ [cytoplasm] + L-isoleucine [cytoplasm] | several | - | LC2W_RS03295 or LC2W_RS01230 | -
Transport of L-Isoleucine  via Sodium Symport | L-isoleucine [extracellular] + Sodium [extracellular] => L-isoleucine [cytoplasm] + Sodium [cytoplasm] | several | - | 999378.3.246_27.peg or 999378.3.657_27.peg | -
Transport of Inositol via Proton Symport | H+ [extracellular] + myo-inositol [extracellular] <=> H+ [cytoplasm] + myo-inositol [cytoplasm] | several | 2.6.1.42 | LC2W_RS01080 or LC2W_RS09375 | -
isethionate transport via ABC system | ATP [cytoplasm] + H2O [cytoplasm] + Isethionic acid [extracellular] => ADP [cytoplasm] + H+ [cytoplasm] + Isethionic acid [cytoplasm] + phosphate [cytoplasm] | several | - | LC2W_RS12520 and unknown gene and LC2W_RS12525 | -
Lactose transport via PEP:Pyr PTS | Lactose [extracellular] + Phosphoenolpyruvate [cytoplasm] => Lactose 6-phosphate [cytoplasm] + Pyruvate [cytoplasm] | several | 2.8.3.1 | LC2W_RS15040 or LC2W_RS03595 or LC2W_RS15050 or LC2W_RS03605 or LC2W_RS15040 or LC2W_RS03595 | -
L-cysteate transport via ABC system | L-cysteate(1-) [extracellular] + ATP [cytoplasm] + H2O [cytoplasm] => L-cysteate(1-) [cytoplasm] + ADP [cytoplasm] + H+ [cytoplasm] + phosphate [cytoplasm] | several | - | LC2W_RS12520 and unknown gene and LC2W_RS12525 | -
L-leucine transport via ABC system | ATP [cytoplasm] + H2O [cytoplasm] + L-leucine [extracellular] => ADP [cytoplasm] + H+ [cytoplasm] + L-leucine [cytoplasm] + phosphate [cytoplasm] | several | - | 999378.3.260_22.peg or 999378.3.261_23.peg or 999378.3.263_26.peg or 999378.3.264_25.peg or 999378.3.265_24.peg | -
L-leucine reversible transport via proton symport | H+ [extracellular] + L-leucine [extracellular] <=> H+ [cytoplasm] + L-leucine [cytoplasm] | several | - | LC2W_RS01230 or LC2W_RS03295 | -
Transport of L-Leucine via Sodium Symport | L-leucine [extracellular] + Sodium [extracellular] => L-leucine [cytoplasm] + Sodium [cytoplasm] | several | - | 999378.3.246_27.peg or 999378.3.657_27.peg | -
L-lysine reversible transport via proton symport | H+ [extracellular] + L-lysine [extracellular] <=> H+ [cytoplasm] + L-lysine [cytoplasm] | several | - | 999378.3.2971_25.peg | -
L-Lactate Reversible Transport via Proton Symport | H+ [extracellular] + L-lactate [extracellular] <=> H+ [cytoplasm] + L-lactate [cytoplasm] | several | - | - | -
maltohexaose transport via ABC system | ATP [cytoplasm] + H2O [cytoplasm] + Maltohexaose [extracellular] => ADP [cytoplasm] + H+ [cytoplasm] + Maltohexaose [cytoplasm] + phosphate [cytoplasm] | several | - | LC2W_RS05650 or LC2W_RS05655 or LC2W_RS05690 or LC2W_RS05645 | -
Maltotriose transport via ABC system | ATP [cytoplasm] + H2O [cytoplasm] + maltotriose [extracellular] => ADP [cytoplasm] + H+ [cytoplasm] + maltotriose [cytoplasm] + phosphate [cytoplasm] | several | 3.6.3 | LC2W_RS05645 and LC2W_RS05650 and LC2W_RS05690 and LC2W_RS05655 | -
maltose transport via ABC system | ATP [cytoplasm] + H2O [cytoplasm] + Maltose [extracellular] => ADP [cytoplasm] + H+ [cytoplasm] + Maltose [cytoplasm] + phosphate [cytoplasm] | several | 3.6.3.19 | LC2W_RS05690 or LC2W_RS05635 or LC2W_RS05690 or (LC2W_RS05645 and LC2W_RS05650 and LC2W_RS05655) | -
maltose transport via PEP:Pyr PTS | Maltose [extracellular] + Phosphoenolpyruvate [cytoplasm] => Maltose 6-phosphate [cytoplasm] + Pyruvate [cytoplasm] | several | - | unknown gene and LC2W_RS13770 and LC2W_RS13770 and LC2W_RS09380 | -
mannotriose transport via ABC transporter | ATP [cytoplasm] + H2O [cytoplasm] + mannotriose (beta-1,4) [extracellular] => ADP [cytoplasm] + H+ [cytoplasm] + mannotriose (beta-1,4) [cytoplasm] + phosphate [cytoplasm] | several | - | - | -
D-mannose transport via PEP:Pyr PTS | D-Mannose [extracellular] + Phosphoenolpyruvate [cytoplasm] => D-Mannose 6-phosphate [cytoplasm] + Pyruvate [cytoplasm] | several | - | LC2W_RS14545 or LC2W_RS01905 or LC2W_RS01845 or LC2W_RS14005 or LC2W_RS02055 or ((LC2W_RS14555 or LC2W_RS02045) and (LC2W_RS01840 or LC2W_RS14010 or LC2W_RS02115 or LC2W_RS14550 or LC2W_RS13545) and LC2W_RS09380 and (LC2W_RS02045 or LC2W_RS14555 or LC2W_RS02355) and unknown gene) | -
Melibiose transport in via symport, reversible | H+ [extracellular] + Melibiose [extracellular] <=> H+ [cytoplasm] + Melibiose [cytoplasm] | several | - | LC2W_RS09660 | -
L-methionyl-L-alanine transport via ABC system | ATP [cytoplasm] + H2O [cytoplasm] + L-methionyl-L-alanine [extracellular] => ADP [cytoplasm] + H+ [cytoplasm] + L-methionyl-L-alanine [cytoplasm] + phosphate [cytoplasm] | several | - | LC2W_RS08640 or LC2W_RS09990 or LC2W_RS10650 or LC2W_RS10005 or LC2W_RS10660 or LC2W_RS08630 or LC2W_RS09995 or LC2W_RS08645 or LC2W_RS10655 or LC2W_RS10670 or LC2W_RS01525 or LC2W_RS06715 or LC2W_RS10180 or LC2W_RS10015 or LC2W_RS08625 or LC2W_RS14395 or LC2W_RS00845 | -
D-methionine transport via ABC system | ATP [cytoplasm] + H2O [cytoplasm] + D-Methionine [extracellular] => ADP [cytoplasm] + H+ [cytoplasm] + D-Methionine [cytoplasm] + phosphate [cytoplasm] | several | - | unknown gene and (LC2W_RS06580 or LC2W_RS06575 or LC2W_RS02395) and LC2W_RS06590 | -
L-methionine S-oxide transport via ABC system | ATP [cytoplasm] + H2O [cytoplasm] + L-Methionine Sulfoxide [extracellular] => ADP [cytoplasm] + H+ [cytoplasm] + L-Methionine Sulfoxide [cytoplasm] + phosphate [cytoplasm] | several | - | LC2W_RS06590 and (LC2W_RS06575 or LC2W_RS02395 or LC2W_RS06580) and unknown gene | -
L-methionine R-oxide transport via ABC system | ATP [cytoplasm] + H2O [cytoplasm] + L-methionine-R-sulfoxide [extracellular] => ADP [cytoplasm] + H+ [cytoplasm] + L-methionine-R-sulfoxide [cytoplasm] + phosphate [cytoplasm] | several | - | LC2W_RS06590 and (LC2W_RS02395 or LC2W_RS06575 or LC2W_RS06580) and unknown gene | -
L-methionine transport via ABC system | ATP [cytoplasm] + H2O [cytoplasm] + L-methionine [extracellular] => ADP [cytoplasm] + H+ [cytoplasm] + L-methionine [cytoplasm] + phosphate [cytoplasm] | several | - | 999378.3.1309_25.peg or 999378.3.1310_25.peg or 999378.3.1311_23.peg or 999378.3.1312_24.peg or 999378.3.430_26.peg or 999378.3.431_27.peg or 999378.3.432_28.peg or 999378.3.480_25.peg or 999378.3.766_23.peg | -
Menaquinone secretion (menaquinone 7) | Menaquinone 7 [extracellular] => Menaquinone 7 [cytoplasm] | several | - | - | -
mannitol transport via PEP:Pyr PTS | D-Mannitol [extracellular] + Phosphoenolpyruvate [cytoplasm] => D-Mannitol 1-phosphate [cytoplasm] + Pyruvate [cytoplasm] | several | - | (LC2W_RS14895 or LC2W_RS02225) and unknown gene and LC2W_RS09380 and (LC2W_RS14895 or LC2W_RS02225) and LC2W_RS14885 | -
manganese transport via ABC system | ATP [cytoplasm] + H2O [cytoplasm] + Mn2+ [extracellular] => ADP [cytoplasm] + H+ [cytoplasm] + Mn2+ [cytoplasm] + phosphate [cytoplasm] | several | 3.6.3.35 | LC2W_RS12380 and LC2W_RS12375 and LC2W_RS12385 and unknown gene | -
manganese transport in via proton symport | H+ [extracellular] + Mn2+ [extracellular] => H+ [cytoplasm] + Mn2+ [cytoplasm] | several | - | LC2W_RS10150 or LC2W_RS12335 or LC2W_RS10275 or LC2W_RS00185 | -
MOPS transport via ABC system | ATP [cytoplasm] + H2O [cytoplasm] + 3-(n-Morpholino)Propanesulfonic Acid [extracellular] => ADP [cytoplasm] + H+ [cytoplasm] + 3-(n-Morpholino)Propanesulfonic Acid [cytoplasm] + phosphate [cytoplasm] | several | - | LC2W_RS12525 and unknown gene and LC2W_RS12520 | -
methanesulfonate transport via ABC system (periplasm) | ATP [cytoplasm] + H2O [cytoplasm] + methanesulfonate [extracellular] => ADP [cytoplasm] + H+ [cytoplasm] + methanesulfonate [cytoplasm] + phosphate [cytoplasm] | several | - | LC2W_RS12520 and LC2W_RS12525 and unknown gene | -
Transport of Thf, Extracellular | 5-Methyltetrahydrofolate [cytoplasm] => 5-Methyltetrahydrofolate [extracellular] | several | - | - | -
Nicotinic acid transport by proton symport reversible | H+ [cytoplasm] + Nicotinate [cytoplasm] <=> H+ [extracellular] + Nicotinate [extracellular] | several | - | - | -
Sodium Proton Antiporter (H:Na Is 1:1) | H+ [extracellular] + Sodium [cytoplasm] <=> H+ [cytoplasm] + Sodium [extracellular] | several | - | LC2W_RS03470 or (LC2W_RS03470 and unknown gene) | -
Nicotinamide transport by proton symport reversible | H+ [cytoplasm] + Nicotinamide [cytoplasm] <=> H+ [extracellular] + Nicotinamide [extracellular] | several | - | - | -
Transport of Ammonium ion | Ammonium [extracellular] <=> Ammonium [cytoplasm] | several | 3.2.1.18 | - | -
O2 transport in via diffusion | O2 [extracellular] => O2 [cytoplasm] | several | - | - | -
Octadecanoate transport via proton symport | H+ [extracellular] + octadecanoate (n-C18:0) [extracellular] => H+ [cytoplasm] + octadecanoate (n-C18:0) [cytoplasm] | several | - | - | -
Orotate Transporter | H+ [extracellular] + Orotate [extracellular] => H+ [cytoplasm] + Orotate [cytoplasm] | several | - | - | -
Lead (Pb+2) ABC transporter | ATP [cytoplasm] + H2O [cytoplasm] + Lead [cytoplasm] => ADP [cytoplasm] + H+ [cytoplasm] + Lead [extracellular] + phosphate [cytoplasm] | several | - | LC2W_RS09305 or LC2W_RS14405 or LC2W_RS00580 or LC2W_RS00355 | -
phosphate transport via ABC system | ATP [cytoplasm] + H2O [cytoplasm] + phosphate [extracellular] => ADP [cytoplasm] + H+ [cytoplasm] + 2 phosphate [cytoplasm] | several | 3.6.3.27 | LC2W_RS05185 and (LC2W_RS07110 or LC2W_RS05175) and (LC2W_RS05195 or LC2W_RS05190) and LC2W_RS05180 | -
Pantothenate transport via ECF transporter | ATP [cytoplasm] + H2O [cytoplasm] + (R)-Pantothenate [extracellular] => ADP [cytoplasm] + H+ [cytoplasm] + phosphate [cytoplasm] + (R)-Pantothenate [cytoplasm] | several | - | - | -
L-proline transport via ABC system | ATP [cytoplasm] + H2O [cytoplasm] + L-proline [extracellular] => ADP [cytoplasm] + H+ [cytoplasm] + phosphate [cytoplasm] + L-proline [cytoplasm] | several | - | LC2W_RS13370 or LC2W_RS13375 | -
Putrescine-ABC transport | ATP [cytoplasm] + H2O [cytoplasm] + Putrescine [extracellular] => ADP [cytoplasm] + H+ [cytoplasm] + phosphate [cytoplasm] + Putrescine [cytoplasm] | several | 3.6.3.31 | LC2W_RS05775 and LC2W_RS05770 and unknown genes and LC2W_RS05760 and unknown gene and LC2W_RS05765 | -
Pyridoxamine transport via ECF transporter | ATP [cytoplasm] + H2O [cytoplasm] + Pyridoxamine [extracellular] => ADP [cytoplasm] + H+ [cytoplasm] + phosphate [cytoplasm] + Pyridoxamine [cytoplasm] | several | - | - | -
Pyridoxine transport via ECF transporter | ATP [cytoplasm] + H2O [cytoplasm] + Pyridoxine [extracellular] => ADP [cytoplasm] + H+ [cytoplasm] + phosphate [cytoplasm] + Pyridoxine [cytoplasm] | several | - | 999378.3.671_17.peg | -
Pyridoxal transport via ECF transporter | ATP [cytoplasm] + H2O [cytoplasm] + Pyridoxal [extracellular] => ADP [cytoplasm] + H+ [cytoplasm] + phosphate [cytoplasm] + Pyridoxal [cytoplasm] | several | - | - | -
Ubiquinone-8 uptake via ABC transporter | ATP [cytoplasm] + H2O [cytoplasm] + Ubiquinone-8 [extracellular] => ADP [cytoplasm] + H+ [cytoplasm] + phosphate [cytoplasm] + Ubiquinone-8 [cytoplasm] | several | - | - | -
riboflavin transport in via proton symport reversible | H+ [extracellular] + Riboflavin [extracellular] <=> H+ [cytoplasm] + Riboflavin [cytoplasm] | several | - | - | -
Riboflavin Transport (ATP Dependent) | ATP [cytoplasm] + H2O [cytoplasm] + Riboflavin [extracellular] => ADP [cytoplasm] + H+ [cytoplasm] + phosphate [cytoplasm] + Riboflavin [cytoplasm] | several | - | 999378.3.1508.peg | -
salicin transport via PEP:Pyr PTS | Phosphoenolpyruvate [cytoplasm] + Salicin [extracellular] => Pyruvate [cytoplasm] + Salicin 6-phosphate [cytoplasm] | several | - | (LC2W_RS11255 or LC2W_RS06230) and LC2W_RS09380 and (LC2W_RS11255 or LC2W_RS06230) and unknown gene and (LC2W_RS11255 or LC2W_RS06230) | -
D sorbitol transport via PEPPyr PTS | Phosphoenolpyruvate [cytoplasm] + D-glucitol [extracellular] => Pyruvate [cytoplasm] + D-Sorbitol 6-phosphate [cytoplasm] | several | - | LC2W_RS13910 and LC2W_RS09380 and LC2W_RS13915 and LC2W_RS13905 and unknown gene | -
L-serine reversible transport via proton symport | H+ [extracellular] + L-serine [extracellular] <=> H+ [cytoplasm] + L-serine [cytoplasm] | several | - | LC2W_RS05885 | -
sulfate transport in via proton symport | H+ [extracellular] + sulfate [extracellular] <=> H+ [cytoplasm] + sulfate [cytoplasm] | several | - | - | -
spermidine transport via ABC system | ATP [cytoplasm] + H2O [cytoplasm] + Spermidine [extracellular] => ADP [cytoplasm] + H+ [cytoplasm] + phosphate [cytoplasm] + Spermidine [cytoplasm] | several | 3.6.3.31 | unknown gene and LC2W_RS05760 and unknown gene and LC2W_RS05765 and LC2W_RS05775 and LC2W_RS05770 and unknown gene | -
stachyose transport via ABC system (import) | ATP [cytoplasm] + H2O [cytoplasm] + Stachyose [extracellular] => ADP [cytoplasm] + H+ [cytoplasm] + phosphate [cytoplasm] + Stachyose [cytoplasm] | several | - | - | -
succinate transport via proton symport | H+ [extracellular] + Succinate [extracellular] <=> H+ [cytoplasm] + Succinate [cytoplasm] | several | - | - | -
sucrose transport via PEP:Pyr PTS | Phosphoenolpyruvate [cytoplasm] + Sucrose [extracellular] => Pyruvate [cytoplasm] + Sucrose 6-phosphate [cytoplasm] | several | 2.7.1.69 | (LC2W_RS10855 or LC2W_RS10850) and LC2W_RS09380 and (LC2W_RS10850 or LC2W_RS10855) and unknown gene | -
sulfoacetate transport via ABC system | ATP [cytoplasm] + H2O [cytoplasm] + sulfoacetate [extracellular] => ADP [cytoplasm] + H+ [cytoplasm] + phosphate [cytoplasm] + sulfoacetate [cytoplasm] | several | - | LC2W_RS12520 and LC2W_RS12525 and unknown gene | -
D-Tagatose transport via ABC system | ATP [cytoplasm] + H2O [cytoplasm] + D-tagatose [extracellular] => ADP [cytoplasm] + H+ [cytoplasm] + phosphate [cytoplasm] + D-tagatose [cytoplasm] | several | - | - | -
taurine transport via ABC system | ATP [cytoplasm] + H2O [cytoplasm] + Taurine [extracellular] => ADP [cytoplasm] + H+ [cytoplasm] + phosphate [cytoplasm] + Taurine [cytoplasm] | several | 3.6.3.36 | (LC2W_RS12525 and unknown gene and LC2W_RS12520) or LC2W_RS12505 | -
Tetrahydrofolate secretion | 5,6,7,8-Tetrahydrofolate [cytoplasm] => 5,6,7,8-Tetrahydrofolate [extracellular] | several | - | - | -
thiamine transport via ABC system | ATP [cytoplasm] + H2O [cytoplasm] + Thiamin [extracellular] => ADP [cytoplasm] + H+ [cytoplasm] + phosphate [cytoplasm] + Thiamin [cytoplasm] | several | - | 999378.3.1900.peg | -
Thiamine Transport in via Proton Antiport | H+ [cytoplasm] + Thiamin [extracellular] <=> H+ [extracellular] + Thiamin [cytoplasm] | several | - | LC2W_RS10795 | -
trehalose transport via PEP:Pyr PTS | Phosphoenolpyruvate [cytoplasm] + Trehalose [extracellular] => Pyruvate [cytoplasm] + alpha,alpha-Trehalose 6-phosphate [cytoplasm] | several | 2.7.1.69 | LC2W_RS03405 and LC2W_RS03405 and LC2W_RS09380 and unknown gene | -
uracil transport in via proton symport | H+ [extracellular] + uracil [extracellular] => H+ [cytoplasm] + uracil [cytoplasm] | several | - | LC2W_RS10795 or LC2W_RS07920 | -
Urea Transport via Facilitate Diffusion | Urea [extracellular] <=> Urea [cytoplasm] | several | - | - | -
L-valine transport via ABC system | ATP [cytoplasm] + H2O [cytoplasm] + L-valine [extracellular] => ADP [cytoplasm] + H+ [cytoplasm] + phosphate [cytoplasm] + L-valine [cytoplasm] | several | - | 999378.3.260_22.peg or 999378.3.261_23.peg or 999378.3.263_26.peg or 999378.3.264_25.peg or 999378.3.265_24.peg | -
L-valine reversible transport via proton symport | H+ [extracellular] + L-valine [extracellular] <=> H+ [cytoplasm] + L-valine [cytoplasm] | several | - | LC2W_RS01230 or LC2W_RS03295 | -
L-Valine Transport in via Sodium Symport | Sodium [extracellular] + L-valine [extracellular] => Sodium [cytoplasm] + L-valine [cytoplasm] | several | - | 999378.3.246_27.peg or 999378.3.657_27.peg | -
xanthine transport in via proton symport | H+ [extracellular] + Xanthine [extracellular] => H+ [cytoplasm] + Xanthine [cytoplasm] | several | - | 999378.3.1248.peg | -
D-Xylose Reversible Transport | aldehydo-D-xylose [extracellular] <=> aldehydo-D-xylose [cytoplasm] | several | - | LC2W_RS03155 or WP_003591692.1 | -
Major Facilitator(MFS) TCDB:2.A.1.14.6 | Chloride [extracellular] <=> Chloride [cytoplasm] | several | - | - | -
7-Aminoclonazepam transport, reversible, hypothetical reaction | 7-Aminoclonazepam [extracellular] <=> 7-Aminoclonazepam [cytoplasm] | several | - | - | -
7-Amino Nitrozepam transport, reversible, hypothetical reaction | 7-Amino Nitrozepam [extracellular] <=> 7-Amino Nitrozepam [cytoplasm] | several | - | - | -
Chloramphenicol transport, reversible, hypothetical reaction | Chloramphenicol [extracellular] <=> Chloramphenicol [cytoplasm] | several | - | - | -
Clonazepam transport, reversible, hypothetical reaction | Clonazepam [extracellular] <=> Clonazepam [cytoplasm] | several | - | - | -
Nitrosochloramphenicol transport, reversible, hypothetical reaction | Nitrosochloramphenicol [extracellular] <=> Nitrosochloramphenicol [cytoplasm] | several | - | - | -
Nitrazepam transport, reversible, hypothetical reaction | Nitrazepam, Benzalin, Neozepam [extracellular] <=> Nitrazepam, Benzalin, Neozepam [cytoplasm] | several | - | - | -
Copper transport via ABC system | ATP [cytoplasm] + Cu2+ [extracellular] + H2O [cytoplasm] => ADP [cytoplasm] + Cu2+ [cytoplasm] + H+ [cytoplasm] + phosphate [cytoplasm] | several | 3.6.3.4 | LC2W_RS00580 or LC2W_RS00355 or WP_003599041.1 or LC2W_RS14405 or LC2W_RS09305 | -
Copper export via ATPase | ATP [cytoplasm] + Cu2+ [cytoplasm] + H2O [cytoplasm] => ADP [cytoplasm] + Cu2+ [extracellular] + H+ [cytoplasm] + phosphate [cytoplasm] | several | 3.6.3, 3.6.3.4 | LC2W_RS00580 or LC2W_RS00355 or WP_003599041.1 or LC2W_RS09305 or LC2W_RS14405 | -
Folate Transport by ABCa11 | ATP [cytoplasm] + Folate [cytoplasm] + H2O [cytoplasm] => ADP [cytoplasm] + Folate [extracellular] + H+ [cytoplasm] + phosphate [cytoplasm] | several | - | 999378.3.2359_25.peg | -
Folate transport via ECF transporter | ATP [cytoplasm] + Folate [extracellular] + H2O [cytoplasm] => ADP [cytoplasm] + Folate [cytoplasm] + H+ [cytoplasm] + phosphate [cytoplasm] | several | - | - | -
Folate secretion | Folate [cytoplasm] => Folate [extracellular] | several | - | - | -
magnesium transport via ABC system | ATP [cytoplasm] + H2O [cytoplasm] + magnesium [extracellular] => ADP [cytoplasm] + H+ [cytoplasm] + magnesium [cytoplasm] + phosphate [cytoplasm] | several | 3.6.3.2 | - | -
magnesium transport in/out via permease (no H+) | magnesium [cytoplasm] <=> magnesium [extracellular] | several | - | WP_003564155.1 or LC2W_RS00175 or LC2W_RS10155 or LC2W_RS03970 or LC2W_RS05055 | -
D-ribose transport out via ABC system | ATP [cytoplasm] + H2O [cytoplasm] + D-ribose [cytoplasm] => ADP [cytoplasm] + H+ [cytoplasm] + phosphate [cytoplasm] + D-ribose [extracellular] | several | - | LC2W_RS01610 and LC2W_RS01605 and LC2W_RS01600 and LC2W_RS01595 | -
D-ribose transport via ABC system | ATP [cytoplasm] + H2O [cytoplasm] + D-ribose [extracellular] => ADP [cytoplasm] + H+ [cytoplasm] + phosphate [cytoplasm] + D-ribose [cytoplasm] | several | 3.6.3.17 | LC2W_RS01600 and LC2W_RS01605 and LC2W_RS01595 and LC2W_RS01610 | -